ModelinRefCondition_dna5mtc (SystemsBioinformatics/cbmpy): Transport
Organism: an organism or community that the file does not name
35 reactions.
The model file names no subsystems; reactions are grouped by the subsystem or pathway that their identifiers have in BiGG, VMH, KEGG or MetaCyc, so a group may be only a fragment of its pathway.

1. ETOHtpp
   Ethanol [periplasm] <-> Ethanol [cytosol]

2. D-fructose transport in via proton symport (periplasm) (FRUt3)
   H+ [periplasm] + D-Fructose [periplasm] -> H+ [cytosol] + D-Fructose [cytosol]

3. sucrose ABC transporter (periplasm) (SUCRabcpp_syn)
   ATP [cytosol] + H2O [cytosol] + Sucrose [periplasm] -> ADP [cytosol] + H+ [cytosol] + Phosphate [cytosol] + Sucrose [cytosol]

4. pyruvate transport via diffusion (periplasm to cytosol) (PYRtpp)
   H+ [periplasm] + Pyruvate [periplasm] <-> H+ [cytosol] + Pyruvate [cytosol]

5. spermidine transport in via proton symport (SPMDt2pp)
   H+ [periplasm] + Spermidine [periplasm] -> H+ [cytosol] + Spermidine [cytosol]

6. alpha-ketoglutarate transport via diffusion (periplasm to cytosol) (AKGtpp)
   H+ [periplasm] + 2-Oxoglutarate [periplasm] <-> H+ [cytosol] + 2-Oxoglutarate [cytosol]

7. Cobalt (Co+2) ABC transporter (periplasm) (COBALT2abcpp_syn)
   ATP [cytosol] + H2O [cytosol] + Co2+ [periplasm] -> ADP [cytosol] + H+ [cytosol] + Phosphate [cytosol] + Co2+ [cytosol]

8. ARGDH
   H2O [cytosol] + L-Arginine [cytosol] + FAD [cytosol] -> Ammonium [cytosol] + 5-Guanidino-2-oxopentanoate [cytosol] + FADH2 [extracellular space]

9. Photon transport ext (PHOtex)
   Photon [extracellular space] <-> Photon [periplasm]

10. Photon transport pp (PHOtpp)
   Photon [periplasm] <-> Photon [cytosol]

11. Copper (Cu+2) ABC transporter (periplasm) (CU2abcpp_syn)
   ATP [cytosol] + H2O [cytosol] + Cu2+ [periplasm] -> ADP [cytosol] + H+ [cytosol] + Phosphate [cytosol] + Cu2+ [cytosol]

12. Copper (Cu+2) ABC transporter (periplasm) (CU2abcu_syn), EC 3.6.3, 3.6.3.4
   ATP [cytosol] + H2O [cytosol] + Cu2+ [cytosol] -> ADP [cytosol] + H+ [cytosol] + Phosphate [cytosol] + Cu2+ [thylakoid lumen]

13. Active co2 transporter facilitator (tilacoide) (NDH1_3u)
   3 H+ [cytosol] + H2O [cytosol] + NADPH [cytosol] + Plastoquinone [thylakoid lumen] + CO2 [periplasm] -> NADP+ [cytosol] + Bicarbonate [cytosol] + 3 H+ [thylakoid lumen] + Plastoquinol [thylakoid lumen]

14. succinate transport via diffusion (periplasm to cytosol) (SUCCtpp)
   H+ [periplasm] + Succinate [periplasm] <-> H+ [cytosol] + Succinate [cytosol]

15. SUCD2pp
   Plastoquinone [periplasm] + FADH2 [extracellular space] -> Plastoquinol [periplasm] + FAD [cytosol]

16. glycine transport via ABC system (GLYabcpp)
   ATP [cytosol] + H2O [cytosol] + Glycine [periplasm] -> ADP [cytosol] + H+ [cytosol] + Phosphate [cytosol] + Glycine [cytosol]

17. Glucosylglycerol transport via diffusion (extracellular to periplasm) (GLCGLYCtex)
   2-(beta-D-Glucosyl)-sn-glycerol [extracellular space] <-> 2-(beta-D-Glucosyl)-sn-glycerol [periplasm]

18. Glucosylglycerol ABC transporter (periplasm) (GLCGLYCabcpp_syn)
   ATP [cytosol] + H2O [cytosol] + 2-(beta-D-Glucosyl)-sn-glycerol [periplasm] -> ADP [cytosol] + H+ [cytosol] + Phosphate [cytosol] + 2-(beta-D-Glucosyl)-sn-glycerol [cytosol]

19. pyruvate transport via diffusion (periplasm to cytosol) (CITtpp)
   H+ [periplasm] + Citrate [periplasm] <-> H+ [cytosol] + Citrate [cytosol]

20. SUCD2u
   Plastoquinone [thylakoid lumen] + FADH2 [extracellular space] -> Plastoquinol [thylakoid lumen] + FAD [cytosol]

21. Ni (Ni+2) transport via diffusion (extracellular to periplasm) (Ni2tex)
   nickel [extracellular space] <-> nickel [periplasm]

22. Nickle (Ni+2) ABC transporter (periplasm) (NI2abcpp_syn)
   ATP [cytosol] + H2O [cytosol] + nickel [periplasm] -> ADP [cytosol] + H+ [cytosol] + Phosphate [cytosol] + nickel [cytosol]

23. L-serine transport via ABC system (periplasm) (SERabcpp)
   ATP [cytosol] + H2O [cytosol] + L-Serine [periplasm] -> ADP [cytosol] + H+ [cytosol] + Phosphate [cytosol] + L-Serine [cytosol]

24. NDH2_pp
   H+ [cytosol] + NADH [cytosol] + Plastoquinone [periplasm] -> NAD+ [cytosol] + Plastoquinol [periplasm]

25. Malate transport via diffusion (periplasm to cytosol) (MALtpp)
   H+ [periplasm] + L-Malate [periplasm] <-> H+ [cytosol] + L-Malate [cytosol]

26. Potasium transport via diffusion (extracellular to periplasm) (Kex)
   potassium [extracellular space] <-> potassium [periplasm]

27. Potasium ireversible transport (periplasm) (Ktpp)
   H+ [periplasm] + potassium [periplasm] -> H+ [cytosol] + potassium [cytosol]

28. TRAP system glutamate simport (periplasm) (GLUttrappp)
   H+ [periplasm] + L-Glutamate [periplasm] -> H+ [cytosol] + L-Glutamate [cytosol]

29. fumarate transport via diffusion (periplasm to cytosol) (FUMtpp)
   H+ [periplasm] + Fumarate [periplasm] <-> H+ [cytosol] + Fumarate [cytosol]

30. Active co2 transporter facilitator (periplasm) (NDH1_4pp)
   3 H+ [cytosol] + H2O [cytosol] + NADPH [cytosol] + Plastoquinone [periplasm] + CO2 [periplasm] -> NADP+ [cytosol] + Bicarbonate [cytosol] + 3 H+ [periplasm] + Plastoquinol [periplasm]

31. O2 transport (diffusion), pp (O2tc)
   O2 [periplasm] <-> O2 [cytosol]

32. BiomassPept
   Peptidoglycan subunit of Synechocystis sp. PCC8603 [periplasm] + 0.83 ATP [cytosol] + 0.83 H2O [cytosol] -> 0.83 ADP [cytosol] + 0.83 Phosphate [cytosol] + 0.83 H+ [cytosol] + Biomass Peptidoglycan [periplasm]

33. 23DBtex
   butane-2,3-diol [extracellular space] <-> butane-2,3-diol [periplasm]

34. 23DBtpp
   butane-2,3-diol [periplasm] <-> butane-2,3-diol [cytosol]

35. iron (III) transport via ABC system (FE3abc), EC 3.6.3.30
   ATP [cytosol] + H2O [cytosol] + Fe3+ [periplasm] -> ADP [cytosol] + H+ [cytosol] + Phosphate [cytosol] + Fe3+ [cytosol]